Cardiolipin Biosynthesis CL(15:0/a-17:0/a-17:0/i-24:0) (SMP0222723, PW224416)

Organism: Homo sapiens
Category: Metabolite Pathway / Metabolic

Summary:
Cardiolipin (CL) is an important component of the inner mitochondrial membrane where it constitutes about 20% of the total lipid composition. It is essential for the optimal function of numerous enzymes that are involved in mitochondrial energy metabolism (Wikipedia). Cardiolipin biosynthesis occurs mainly in the mitochondria, but there also exists an alternative synthesis route for CDP-diacylglycerol that takes place in the endoplasmic reticulum. This second route may supplement this pathway. All membrane-localized enzymes are coloured dark green in the image. First, dihydroxyacetone phosphate (or glycerone phosphate) from glycolysis is used by the cytosolic enzyme glycerol-3-phosphate dehydrogenase [NAD(+)] to synthesize sn-glycerol 3-phosphate. Second, the mitochondrial outer membrane enzyme glycerol-3-phosphate acyltransferase esterifies an acyl-group to the sn-1 position of sn-glycerol 3-phosphate to form 1-acyl-sn-glycerol 3-phosphate (lysophosphatidic acid or LPA). Third, the enzyme 1-acyl-sn-glycerol-3-phosphate acyltransferase converts LPA into phosphatidic acid (PA or 1,2-diacyl-sn-glycerol 3-phosphate) by esterifying an acyl-group to the sn-2 position of the glycerol backbone. PA is then transferred to the inner mitochondrial membrane to continue cardiolipin synthesis. Fourth, magnesium-dependent phosphatidate cytidylyltransferase catalyzes the conversion of PA into CDP-diacylglycerol. Fifth, CDP-diacylglycerol--glycerol-3-phosphate 3-phosphatidyltransferase synthesizes phosphatidylglycerophosphate (PGP). Sixth, phosphatidylglycerophosphatase and protein-tyrosine phosphatase dephosphorylates PGP to form phosphatidylglycerol (PG). Last, cardiolipin synthase catalyzes the synthesis of cardiolipin by transferring a phosphatidyl group from a second CDP-diacylglycerol to PG. It requires a divalent metal cation cofactor.

Reactions among these elements:
1. Dihydroxyacetone phosphate + NADH => Glycerol 3-phosphate + NAD; enzyme: Glycerol-3-phosphate dehydrogenase [NAD(+)], cytoplasmic (GPD1)
2. CDP-DG(15:0/15:0) + Glycerol 3-phosphate => PGP(15:0/15:0) + Cytidine monophosphate; enzyme: CDP-diacylglycerol--glycerol-3-phosphate 3-phosphatidyltransferase, mitochondrial

Proteins:
Glycerol-3-phosphate dehydrogenase [NAD(+)], cytoplasmic (GPD1, P21695); 1-Acyl-sn-glycerol-3-phosphate acyltransferase epsilon (AGPAT5, Q9NUQ2); Phosphatidate cytidylyltransferase 2 (CDS2, O95674); CDP-diacylglycerol--glycerol-3-phosphate 3-phosphatidyltransferase, mitochondrial (PGS1, Q32NB8); Phosphatidylglycerophosphatase and protein-tyrosine phosphatase 1 (PTPMT1, Q8WUK0); Cardiolipin synthase (CRLS1, Q9UJA2); Glycerol-3-phosphate acyltransferase

Genes in the diagram:
GPAM

Metabolites:
CDP-DG(15:0/15:0); Coenzyme A; Cytidine monophosphate; Cytidine triphosphate; Dihydroxyacetone phosphate; Glycerol 3-phosphate; Hydrogen Ion; LysoPA(15:0/0:0); NAD; NADH; Oleoyl-CoA; PA(15:0/15:0); PG(16:0/16:0); PGP(15:0/15:0); Phosphate; Pyrophosphate; Tetradecanoyl-CoA ; Water

References:
PMID 16678169, PMID 21173190, PMID 22409430, PMID 18238778, PMID 16460752, PMID 24549054, PMID 7772607, PMID 14702039, PMID 17974005